Pathway: Nitrogen cycle - Yersinia similis
KEGG pathway ysi01310
Organism: Yersinia similis (Prokaryotes > Bacteria > Enterobacteria > Yersinia)
Projected from a reference pathway through KEGG orthologs, so not all of it need apply to this organism.
Class: Pathway map

Dissimilatory nitrate reduction, nitrate => ammonia (module M00530, complete in this genome)
(1) Nitrate => Nitrite. Nitrite + Acceptor + H2O <=> Nitrate + Reduced acceptor (R00798, EC 1.7.99.-). Catalysed by nitrate reductase / nitrite oxidoreductase, alpha subunit: narZ (BF17_05530); nitrate reductase / nitrite oxidoreductase, beta subunit: narH (BF17_05525); nitrate reductase gamma subunit: narI (BF17_05515); nitrate reductase (cytochrome): BF17_23325; nitrate reductase (cytochrome), electron transfer subunit: napB (BF17_23320). Alternatively: Nitrate + Hydroquinone <=> Nitrite + Quinone + H2O (R09497, EC 1.7.5.1). Catalysed by nitrate reductase / nitrite oxidoreductase, alpha subunit: narZ; nitrate reductase / nitrite oxidoreductase, beta subunit: narH; nitrate reductase gamma subunit: narI. Alternatively: 2 Ferrocytochrome + Nitrate <=> 2 Ferricytochrome + Nitrite + H2O (R03071, EC 1.9.6.1). Catalysed by nitrate reductase (cytochrome): BF17_23325.
(2) Nitrite => Ammonia. Ammonia + 3 NAD+ + 2 H2O <=> Nitrite + 3 NADH + 3 H+ (R00787, EC 1.7.1.15). Catalysed by nitrite reductase (NADH) large subunit: BF17_06550; nitrite reductase (NADH) small subunit: nirD (BF17_06555).

Modules complete in this genome
  Dissimilatory nitrate reduction, nitrate => ammonia (M00530)
